One subsystem of AGORA2 Escherichia coli P0304777 10, a genome-scale metabolic model of Escherichia coli P0304777 10, version 2.01: 1145 reactions (part 1 of 6).

reaction | equation | compartment | EC | gene rule | PMID
1,5-Diaminopentane diffusion extracellular to periplasm | 1,5-Diaminopentane [extracellular space] <-> 1,5-Diaminopentane [periplasm] | several | - | - | -
Lysine/Cadaverine antiporter, periplasmatic | 1,5-Diaminopentane [cytosol] + H+ [periplasm] + L-lysine [periplasm] <-> 1,5-Diaminopentane [periplasm] + H+ [cytosol] + L-lysine [cytosol] | several | - | - | -
L-lysine reversible transport via proton symport, periplasmatic | H+ [periplasm] + L-lysine [periplasm] <-> H+ [cytosol] + L-lysine [cytosol] | several | - | - | -
L-lysine transport out via proton antiport (cytoplasm to extracellular), periplasmatic | H+ [periplasm] + L-lysine [cytosol] -> H+ [cytosol] + L-lysine [periplasm] | several | - | - | -
L-lysine diffusion extracellular to periplasm | L-lysine [extracellular space] <-> L-lysine [periplasm] | several | - | - | -
1,5-Diaminopentane (cadaverine) export, periplasmatic | 1,5-Diaminopentane [cytosol] -> 1,5-Diaminopentane [periplasm] | several | - | - | -
1-hydroxy S-ibuprofen-glucuronide diffusion extracellular to periplasm | 1-hydroxy S-ibuprofen-glucuronide [extracellular space] <-> 1-hydroxy S-ibuprofen-glucuronide [periplasm] | several | - | - | -
Glucuronate transport in via proton symport (in),1-hydroxy S-ibuprofen-glucuronide, periplasmatic | 1-hydroxy S-ibuprofen-glucuronide [periplasm] + H+ [periplasm] -> 1-hydroxy S-ibuprofen-glucuronide [cytosol] + H+ [cytosol] | several | - | - | -
beta-glucuronidase reaction product export,1-hydroxy S-ibuprofen, periplasmatic | 1-hydroxy S-ibuprofen [cytosol] -> 1-hydroxy S-ibuprofen [periplasm] | several | - | - | -
1-hydroxy S-ibuprofen diffusion extracellular to periplasm | 1-hydroxy S-ibuprofen [extracellular space] <-> 1-hydroxy S-ibuprofen [periplasm] | several | - | - | -
1-OH-midazolam-glucuronide diffusion extracellular to periplasm | 1-OH-midazolam-glucuronide [extracellular space] <-> 1-OH-midazolam-glucuronide [periplasm] | several | - | - | -
Glucuronate transport in via proton symport 1-OH-midazolam-glucuronide, periplasmatic | 1-OH-midazolam-glucuronide [periplasm] + H+ [periplasm] -> 1-OH-midazolam-glucuronide [cytosol] + H+ [cytosol] | several | - | - | -
beta-glucuronidase reaction product export 1-OH-midazolam, periplasmatic | 1-OH-midazolam [cytosol] -> 1-OH-midazolam [periplasm] | several | - | - | -
1-OH-midazolam diffusion extracellular to periplasm | 1-OH-midazolam [extracellular space] <-> 1-OH-midazolam [periplasm] | several | - | - | -
2-Dehydro-3-deoxy-D-gluconate diffusion extracellular to periplasm | 2-Dehydro-3-deoxy-D-gluconate [extracellular space] <-> 2-Dehydro-3-deoxy-D-gluconate [periplasm] | several | - | - | -
2-dehydro-3-deoxy-D-gluconate transport via proton symport, reversible, periplasmatic | 2-Dehydro-3-deoxy-D-gluconate [periplasm] + H+ [periplasm] <-> 2-Dehydro-3-deoxy-D-gluconate [cytosol] + H+ [cytosol] | several | - | - | -
2-Demethylmenaquinone 8 diffusion extracellular to periplasm | 2-Demethylmenaquinone 8 [extracellular space] <-> 2-Demethylmenaquinone 8 [periplasm] | several | - | - | -
2-Demethylmenaquinone 8 uptake via ABC transporter, periplasmatic | 2-Demethylmenaquinone 8 [periplasm] + ATP [cytosol] + H2O [cytosol] -> 2-Demethylmenaquinone 8 [cytosol] + ADP [cytosol] + H+ [cytosol] + phosphate [cytosol] | several | - | - | -
2-hydroxy-atorvastatin-acyl-glucuronide diffusion extracellular to periplasm | 2-hydroxy-atorvastatin-acyl-glucuronide [extracellular space] <-> 2-hydroxy-atorvastatin-acyl-glucuronide [periplasm] | several | - | - | -
Glucuronate transport in via proton symport 2-hydroxy-atorvastatin-acyl-glucuronide, periplasmatic | 2-hydroxy-atorvastatin-acyl-glucuronide [periplasm] + H+ [periplasm] -> 2-hydroxy-atorvastatin-acyl-glucuronide [cytosol] + H+ [cytosol] | several | - | - | -
beta-glucuronidase reaction product export 2-hydroxy-atorvastatin-acid / ortho-hydroxy-atorvastatin acid, periplasmatic | 2-hydroxy-atorvastatin-acid / ortho-hydroxy-atorvastatin acid [cytosol] -> 2-hydroxy-atorvastatin-acid / ortho-hydroxy-atorvastatin acid [periplasm] | several | - | - | -
2-hydroxy-atorvastatin-acid / ortho-hydroxy-atorvastatin acid diffusion extracellular to periplasm | 2-hydroxy-atorvastatin-acid / ortho-hydroxy-atorvastatin acid [extracellular space] <-> 2-hydroxy-atorvastatin-acid / ortho-hydroxy-atorvastatin acid [periplasm] | several | - | - | -
2-hydroxy-atorvastatin-lactone-glucuronide diffusion extracellular to periplasm | 2-hydroxy-atorvastatin-lactone-glucuronide [extracellular space] <-> 2-hydroxy-atorvastatin-lactone-glucuronide [periplasm] | several | - | - | -
Glucuronate transport in via proton symport 2-hydroxy-atorvastatin-lactone-glucuronide, periplasmatic | 2-hydroxy-atorvastatin-lactone-glucuronide [periplasm] + H+ [periplasm] -> 2-hydroxy-atorvastatin-lactone-glucuronide [cytosol] + H+ [cytosol] | several | - | - | -
beta-glucuronidase reaction product export 2-hydroxy-atorvastatin-lactone / ortho-hydroxy-atorvastatin lactone, periplasmatic | 2-hydroxy-atorvastatin-lactone / ortho-hydroxy-atorvastatin lactone [cytosol] -> 2-hydroxy-atorvastatin-lactone / ortho-hydroxy-atorvastatin lactone [periplasm] | several | - | - | -
2-hydroxy-atorvastatin-lactone / ortho-hydroxy-atorvastatin lactone diffusion extracellular to periplasm | 2-hydroxy-atorvastatin-lactone / ortho-hydroxy-atorvastatin lactone [extracellular space] <-> 2-hydroxy-atorvastatin-lactone / ortho-hydroxy-atorvastatin lactone [periplasm] | several | - | - | -
2-hydroxy S-ibuprofen-glucuronide diffusion extracellular to periplasm | 2-hydroxy S-ibuprofen-glucuronide [extracellular space] <-> 2-hydroxy S-ibuprofen-glucuronide [periplasm] | several | - | - | -
Glucuronate transport in via proton symport (in),2-hydroxy S-ibuprofen-glucuronide, periplasmatic | 2-hydroxy S-ibuprofen-glucuronide [periplasm] + H+ [periplasm] -> 2-hydroxy S-ibuprofen-glucuronide [cytosol] + H+ [cytosol] | several | - | - | -
beta-glucuronidase reaction product export,2-hydroxy-S-ibuprofen, periplasmatic | 2-hydroxy-S-ibuprofen [cytosol] -> 2-hydroxy-S-ibuprofen [periplasm] | several | - | - | -
2-hydroxy-S-ibuprofen diffusion extracellular to periplasm | 2-hydroxy-S-ibuprofen [extracellular space] <-> 2-hydroxy-S-ibuprofen [periplasm] | several | - | - | -
2-Hydroxyphenylacetate diffusion extracellular to periplasm | 2-Hydroxyphenylacetate [extracellular space] <-> 2-Hydroxyphenylacetate [periplasm] | several | - | - | -
2-Hydroxyphenylacetate transport in via proton symport reversible, periplasmatic | 2-Hydroxyphenylacetate [periplasm] + H+ [periplasm] <-> 2-Hydroxyphenylacetate [cytosol] + H+ [cytosol] | several | - | - | -
2-Oxobutanoate diffusion extracellular to periplasm | 2-Oxobutanoate [extracellular space] <-> 2-Oxobutanoate [periplasm] | several | - | - | -
2-Oxobutanoate transport via proton symport, reversible, periplasmatic | 2-Oxobutanoate [periplasm] + H+ [periplasm] <-> 2-Oxobutanoate [cytosol] + H+ [cytosol] | several | - | - | -
2-Hydroxy Carbamazepine Glucuronide diffusion extracellular to periplasm | 2-Hydroxy Carbamazepine Glucuronide [extracellular space] <-> 2-Hydroxy Carbamazepine Glucuronide [periplasm] | several | - | - | -
Glucuronate transport in via proton symport 2-Hydroxy Carbamazepine Glucuronide, periplasmatic | 2-Hydroxy Carbamazepine Glucuronide [periplasm] + H+ [periplasm] -> 2-Hydroxy Carbamazepine Glucuronide [cytosol] + H+ [cytosol] | several | - | - | -
beta-glucuronidase reaction product export 2-Hydroxycarbamazepine, periplasmatic | 2-Hydroxycarbamazepine [cytosol] -> 2-Hydroxycarbamazepine [periplasm] | several | - | - | -
2-Hydroxycarbamazepine diffusion extracellular to periplasm | 2-Hydroxycarbamazepine [extracellular space] <-> 2-Hydroxycarbamazepine [periplasm] | several | - | - | -
2-Hydroxymetronidazole Glucuronide diffusion extracellular to periplasm | 2-Hydroxymetronidazole Glucuronide [extracellular space] <-> 2-Hydroxymetronidazole Glucuronide [periplasm] | several | - | - | -
Glucuronate transport in via proton symport 2-Hydroxymetronidazole Glucuronide, periplasmatic | 2-Hydroxymetronidazole Glucuronide [periplasm] + H+ [periplasm] -> 2-Hydroxymetronidazole Glucuronide [cytosol] + H+ [cytosol] | several | - | - | -
beta-glucuronidase reaction product export 2-Hydroxymetronidazole, periplasmatic | 2-Hydroxymetronidazole [cytosol] -> 2-Hydroxymetronidazole [periplasm] | several | - | - | -
2-Hydroxymetronidazole diffusion extracellular to periplasm | 2-Hydroxymetronidazole [extracellular space] <-> 2-Hydroxymetronidazole [periplasm] | several | - | - | -
(3,4-dihydroxyphenyl)acetate diffusion extracellular to periplasm | (3,4-dihydroxyphenyl)acetate [extracellular space] <-> (3,4-dihydroxyphenyl)acetate [periplasm] | several | - | - | -
(3,4-dihydroxyphenyl)acetate transport in via proton symport reversible, periplasmatic | (3,4-dihydroxyphenyl)acetate [periplasm] + H+ [periplasm] <-> (3,4-dihydroxyphenyl)acetate [cytosol] + H+ [cytosol] | several | - | - | -
3-hydroxy S-ibuprofen-glucuronide diffusion extracellular to periplasm | 3-hydroxy S-ibuprofen-glucuronide [extracellular space] <-> 3-hydroxy S-ibuprofen-glucuronide [periplasm] | several | - | - | -
Glucuronate transport in via proton symport (in),3-hydroxy S-ibuprofen-glucuronide, periplasmatic | 3-hydroxy S-ibuprofen-glucuronide [periplasm] + H+ [periplasm] -> 3-hydroxy S-ibuprofen-glucuronide [cytosol] + H+ [cytosol] | several | - | - | -
beta-glucuronidase reaction product export,3-hydroxy S-ibuprofen, periplasmatic | 3-hydroxy S-ibuprofen [cytosol] -> 3-hydroxy S-ibuprofen [periplasm] | several | - | - | -
3-hydroxy S-ibuprofen diffusion extracellular to periplasm | 3-hydroxy S-ibuprofen [extracellular space] <-> 3-hydroxy S-ibuprofen [periplasm] | several | - | - | -
3-Hydroxyphenylacetate diffusion extracellular to periplasm | 3-Hydroxyphenylacetate [extracellular space] <-> 3-Hydroxyphenylacetate [periplasm] | several | - | - | -
3-Hydroxyphenylacetate transport in via proton symport reversible, periplasmatic | 3-Hydroxyphenylacetate [periplasm] + H+ [periplasm] <-> 3-Hydroxyphenylacetate [cytosol] + H+ [cytosol] | several | - | - | -
beta-glucuronidase reaction product export 3-methoxy-acetaminophen, periplasmatic | 3-methoxy-acetaminophen [cytosol] -> 3-methoxy-acetaminophen [periplasm] | several | - | - | -
3-methoxy-acetaminophen diffusion extracellular to periplasm | 3-methoxy-acetaminophen [extracellular space] <-> 3-methoxy-acetaminophen [periplasm] | several | - | - | -
3-Hydroxy Carbamazepine Glucuronide diffusion extracellular to periplasm | 3-Hydroxy Carbamazepine Glucuronide [extracellular space] <-> 3-Hydroxy Carbamazepine Glucuronide [periplasm] | several | - | - | -
Glucuronate transport in via proton symport 3-Hydroxy Carbamazepine Glucuronide, periplasmatic | 3-Hydroxy Carbamazepine Glucuronide [periplasm] + H+ [periplasm] -> 3-Hydroxy Carbamazepine Glucuronide [cytosol] + H+ [cytosol] | several | - | - | -
beta-glucuronidase reaction product export 3-Hydroxycarbamazepine, periplasmatic | 3-Hydroxycarbamazepine [cytosol] -> 3-Hydroxycarbamazepine [periplasm] | several | - | - | -
3-Hydroxycarbamazepine diffusion extracellular to periplasm | 3-Hydroxycarbamazepine [extracellular space] <-> 3-Hydroxycarbamazepine [periplasm] | several | - | - | -
3-Hydroxydesloratadine Glucuronide diffusion extracellular to periplasm | 3-Hydroxydesloratadine Glucuronide [extracellular space] <-> 3-Hydroxydesloratadine Glucuronide [periplasm] | several | - | - | -
Glucuronate transport in via proton symport 3-Hydroxydesloratadine Glucuronide, periplasmatic | 3-Hydroxydesloratadine Glucuronide [periplasm] + H+ [periplasm] -> 3-Hydroxydesloratadine Glucuronide [cytosol] + H+ [cytosol] | several | - | - | -
beta-glucuronidase reaction product export 3-Hydroxydesloratadine, periplasmatic | 3-Hydroxydesloratadine [cytosol] -> 3-Hydroxydesloratadine [periplasm] | several | - | - | -
3-Hydroxydesloratadine diffusion extracellular to periplasm | 3-Hydroxydesloratadine [extracellular space] <-> 3-Hydroxydesloratadine [periplasm] | several | - | - | -
3-Hydroxy N-Desethylamiodarone Glucuronide (3-Hydroxy_MDEA_Glc) (M15) diffusion extracellular to periplasm | 3-Hydroxy N-Desethylamiodarone Glucuronide (3-Hydroxy_MDEA_Glc) (M15) [extracellular space] <-> 3-Hydroxy N-Desethylamiodarone Glucuronide (3-Hydroxy_MDEA_Glc) (M15) [periplasm] | several | - | - | -
Glucuronate transport in via proton symport 3-Hydroxy N-Desethylamiodarone Glucuronide (3-Hydroxy_MDEA_Glc) (M15), periplasmatic | 3-Hydroxy N-Desethylamiodarone Glucuronide (3-Hydroxy_MDEA_Glc) (M15) [periplasm] + H+ [periplasm] -> 3-Hydroxy N-Desethylamiodarone Glucuronide (3-Hydroxy_MDEA_Glc) (M15) [cytosol] + H+ [cytosol] | several | - | - | -
beta-glucuronidase reaction product export 3-Hydroxy N-Desethylamiodarone (3-Hydroxy_MDEA) (M8), periplasmatic | 3-Hydroxy N-Desethylamiodarone (3-Hydroxy_MDEA) (M8) [cytosol] -> 3-Hydroxy N-Desethylamiodarone (3-Hydroxy_MDEA) (M8) [periplasm] | several | - | - | -
3-Hydroxy N-Desethylamiodarone (3-Hydroxy_MDEA) (M8) diffusion extracellular to periplasm | 3-Hydroxy N-Desethylamiodarone (3-Hydroxy_MDEA) (M8) [extracellular space] <-> 3-Hydroxy N-Desethylamiodarone (3-Hydroxy_MDEA) (M8) [periplasm] | several | - | - | -
3-Hydroxymorphinan O-Glucuronide diffusion extracellular to periplasm | 3-Hydroxymorphinan O-Glucuronide [extracellular space] <-> 3-Hydroxymorphinan O-Glucuronide [periplasm] | several | - | - | -
Glucuronate transport in via proton symport 3-Hydroxymorphinan O-Glucuronide, periplasmatic | 3-Hydroxymorphinan O-Glucuronide [periplasm] + H+ [periplasm] -> 3-Hydroxymorphinan O-Glucuronide [cytosol] + H+ [cytosol] | several | - | - | -
beta-glucuronidase reaction product export 3-Hydroxymorphinan, periplasmatic | 3-Hydroxymorphinan [cytosol] -> 3-Hydroxymorphinan [periplasm] | several | - | - | -
3-Hydroxymorphinan diffusion extracellular to periplasm | 3-Hydroxymorphinan [extracellular space] <-> 3-Hydroxymorphinan [periplasm] | several | - | - | -
4-Aminobutanoate diffusion extracellular to periplasm | 4-Aminobutanoate [extracellular space] <-> 4-Aminobutanoate [periplasm] | several | - | - | -
4-aminobutyrate reversible transport in via proton symport, irreversible, periplasmatic | 4-Aminobutanoate [periplasm] + H+ [periplasm] -> 4-Aminobutanoate [cytosol] + H+ [cytosol] | several | - | - | -
4-aminobutyrate/glutamate antiport, periplasmatic | 4-Aminobutanoate [cytosol] + L-glutamate [periplasm] <-> 4-Aminobutanoate [periplasm] + L-glutamate [cytosol] | several | - | - | -
4-Aminobenzoate diffusion extracellular to periplasm | 4-Aminobenzoate [extracellular space] <-> 4-Aminobenzoate [periplasm] | several | - | - | -
4-aminobenzoic acid transport via proton symport, periplasmatic | 4-Aminobenzoate [periplasm] + H+ [periplasm] -> 4-Aminobenzoate [cytosol] + H+ [cytosol] | several | - | - | -
4-Dehydroxytempol 1-O-Glucuronide diffusion extracellular to periplasm | 4-Dehydroxytempol 1-O-Glucuronide [extracellular space] <-> 4-Dehydroxytempol 1-O-Glucuronide [periplasm] | several | - | - | -
Glucuronate transport in via proton symport 4-Dehydroxytempol 1-O-Glucuronide, periplasmatic | 4-Dehydroxytempol 1-O-Glucuronide [periplasm] + H+ [periplasm] -> 4-Dehydroxytempol 1-O-Glucuronide [cytosol] + H+ [cytosol] | several | - | - | -
beta-glucuronidase reaction product export 4-Dehydroxytempol, periplasmatic | 4-Dehydroxytempol [cytosol] -> 4-Dehydroxytempol [periplasm] | several | - | - | -
4-Dehydroxytempol diffusion extracellular to periplasm | 4-Dehydroxytempol [extracellular space] <-> 4-Dehydroxytempol [periplasm] | several | - | - | -
4-OH-midazolam-glucuronide diffusion extracellular to periplasm | 4-OH-midazolam-glucuronide [extracellular space] <-> 4-OH-midazolam-glucuronide [periplasm] | several | - | - | -
Glucuronate transport in via proton symport 4-OH-midazolam-glucuronide, periplasmatic | 4-OH-midazolam-glucuronide [periplasm] + H+ [periplasm] -> 4-OH-midazolam-glucuronide [cytosol] + H+ [cytosol] | several | - | - | -
beta-glucuronidase reaction product export 4-OH-midazolam, periplasmatic | 4-OH-midazolam [cytosol] -> 4-OH-midazolam [periplasm] | several | - | - | -
4-OH-midazolam diffusion extracellular to periplasm | 4-OH-midazolam [extracellular space] <-> 4-OH-midazolam [periplasm] | several | - | - | -
4-Hydroxydiclofenac Glucuronide diffusion extracellular to periplasm | 4-Hydroxydiclofenac Glucuronide [extracellular space] <-> 4-Hydroxydiclofenac Glucuronide [periplasm] | several | - | - | -
Glucuronate transport in via proton symport 4-Hydroxydiclofenac Glucuronide, periplasmatic | 4-Hydroxydiclofenac Glucuronide [periplasm] + H+ [periplasm] -> 4-Hydroxydiclofenac Glucuronide [cytosol] + H+ [cytosol] | several | - | - | -
beta-glucuronidase reaction product export 4-Hydroxydiclofenac, periplasmatic | 4-Hydroxydiclofenac [cytosol] -> 4-Hydroxydiclofenac [periplasm] | several | - | - | -
4-Hydroxydiclofenac diffusion extracellular to periplasm | 4-Hydroxydiclofenac [extracellular space] <-> 4-Hydroxydiclofenac [periplasm] | several | - | - | -
4-Hydroxybenzyl Ketoprofen Glucuronide diffusion extracellular to periplasm | 4-Hydroxybenzyl Ketoprofen Glucuronide [extracellular space] <-> 4-Hydroxybenzyl Ketoprofen Glucuronide [periplasm] | several | - | - | -
Glucuronate transport in via proton symport 4-Hydroxybenzyl Ketoprofen Glucuronide, periplasmatic | 4-Hydroxybenzyl Ketoprofen Glucuronide [periplasm] + H+ [periplasm] -> 4-Hydroxybenzyl Ketoprofen Glucuronide [cytosol] + H+ [cytosol] | several | - | - | -
beta-glucuronidase reaction product export 4-Hydroxybenzyl Ketoprofen, periplasmatic | 4-Hydroxybenzyl Ketoprofen [cytosol] -> 4-Hydroxybenzyl Ketoprofen [periplasm] | several | - | - | -
4-Hydroxybenzyl Ketoprofen diffusion extracellular to periplasm | 4-Hydroxybenzyl Ketoprofen [extracellular space] <-> 4-Hydroxybenzyl Ketoprofen [periplasm] | several | - | - | -
4-Hydroxy Levamisole Glucuronide diffusion extracellular to periplasm | 4-Hydroxy Levamisole Glucuronide [extracellular space] <-> 4-Hydroxy Levamisole Glucuronide [periplasm] | several | - | - | -
Glucuronate transport in via proton symport 4-Hydroxy Levamisole Glucuronide, periplasmatic | 4-Hydroxy Levamisole Glucuronide [periplasm] + H+ [periplasm] -> 4-Hydroxy Levamisole Glucuronide [cytosol] + H+ [cytosol] | several | - | - | -
beta-glucuronidase reaction product export 4-Hydroxy Levamisole (M1), periplasmatic | 4-Hydroxy Levamisole (M1) [cytosol] -> 4-Hydroxy Levamisole (M1) [periplasm] | several | - | - | -
4-Hydroxy Levamisole (M1) diffusion extracellular to periplasm | 4-Hydroxy Levamisole (M1) [extracellular space] <-> 4-Hydroxy Levamisole (M1) [periplasm] | several | - | - | -
4-Hydroxymethamphetamine Glucuronide diffusion extracellular to periplasm | 4-Hydroxymethamphetamine Glucuronide [extracellular space] <-> 4-Hydroxymethamphetamine Glucuronide [periplasm] | several | - | - | -
Glucuronate transport in via proton symport 4-Hydroxymethamphetamine Glucuronide, periplasmatic | 4-Hydroxymethamphetamine Glucuronide [periplasm] + H+ [periplasm] -> 4-Hydroxymethamphetamine Glucuronide [cytosol] + H+ [cytosol] | several | - | - | -
beta-glucuronidase reaction product export 4-Hydroxymethamphetamine, periplasmatic | 4-Hydroxymethamphetamine [cytosol] -> 4-Hydroxymethamphetamine [periplasm] | several | - | - | -
4-Hydroxymethamphetamine diffusion extracellular to periplasm | 4-Hydroxymethamphetamine [extracellular space] <-> 4-Hydroxymethamphetamine [periplasm] | several | - | - | -
4-Hydroxypropranolol Glucuronide diffusion extracellular to periplasm | 4-Hydroxypropranolol Glucuronide [extracellular space] <-> 4-Hydroxypropranolol Glucuronide [periplasm] | several | - | - | -
Glucuronate transport in via proton symport 4-Hydroxypropranolol Glucuronide, periplasmatic | 4-Hydroxypropranolol Glucuronide [periplasm] + H+ [periplasm] -> 4-Hydroxypropranolol Glucuronide [cytosol] + H+ [cytosol] | several | - | - | -
beta-glucuronidase reaction product export 4-Hydroxypropanolol, periplasmatic | 4-Hydroxypropanolol [cytosol] -> 4-Hydroxypropanolol [periplasm] | several | - | - | -
4-Hydroxypropanolol diffusion extracellular to periplasm | 4-Hydroxypropanolol [extracellular space] <-> 4-Hydroxypropanolol [periplasm] | several | - | - | -
4-Hydroxy Triazolam Glucuronide diffusion extracellular to periplasm | 4-Hydroxy Triazolam Glucuronide [extracellular space] <-> 4-Hydroxy Triazolam Glucuronide [periplasm] | several | - | - | -
Glucuronate transport in via proton symport 4-Hydroxy Triazolam Glucuronide, periplasmatic | 4-Hydroxy Triazolam Glucuronide [periplasm] + H+ [periplasm] -> 4-Hydroxy Triazolam Glucuronide [cytosol] + H+ [cytosol] | several | - | - | -
beta-glucuronidase reaction product export 4-Hydroxytriazolam, periplasmatic | 4-Hydroxytriazolam [cytosol] -> 4-Hydroxytriazolam [periplasm] | several | - | - | -
4-Hydroxytriazolam diffusion extracellular to periplasm | 4-Hydroxytriazolam [extracellular space] <-> 4-Hydroxytriazolam [periplasm] | several | - | - | -
4-Hydroxyvoriconazole Glucuronide diffusion extracellular to periplasm | 4-Hydroxyvoriconazole Glucuronide [extracellular space] <-> 4-Hydroxyvoriconazole Glucuronide [periplasm] | several | - | - | -
Glucuronate transport in via proton symport 4-Hydroxyvoriconazole Glucuronide, periplasmatic | 4-Hydroxyvoriconazole Glucuronide [periplasm] + H+ [periplasm] -> 4-Hydroxyvoriconazole Glucuronide [cytosol] + H+ [cytosol] | several | - | - | -
beta-glucuronidase reaction product export 4-Hydroxyvoriconazole, periplasmatic | 4-Hydroxyvoriconazole [cytosol] -> 4-Hydroxyvoriconazole [periplasm] | several | - | - | -
4-Hydroxyvoriconazole diffusion extracellular to periplasm | 4-Hydroxyvoriconazole [extracellular space] <-> 4-Hydroxyvoriconazole [periplasm] | several | - | - | -
5-aminosalicylic acid (Mesalamine) diffusion extracellular to periplasm | 5-Aminosalicylic Acid (Mesalamine) [extracellular space] <-> 5-Aminosalicylic Acid (Mesalamine) [periplasm] | several | - | - | -
5-aminosalicylic acid permease, periplasmatic | 5-Aminosalicylic Acid (Mesalamine) [periplasm] <-> 5-Aminosalicylic Acid (Mesalamine) [cytosol] | several | - | - | -
5-Fluorouracil diffusion extracellular to periplasm | 5-Fluorouracil [extracellular space] <-> 5-Fluorouracil [periplasm] | several | - | - | -
5-Fluorouracil transport via Faciliated Diffusion, periplasmatic | 5-Fluorouracil [periplasm] <-> 5-Fluorouracil [cytosol] | several | - | - | -
5-Methyltetrahydrofolate diffusion extracellular to periplasm | 5-Methyltetrahydrofolate [extracellular space] <-> 5-Methyltetrahydrofolate [periplasm] | several | - | - | -
5-hydroxy-fluvastatin-glucuronide diffusion extracellular to periplasm | 5-hydroxy-fluvastatin-glucuronide [extracellular space] <-> 5-hydroxy-fluvastatin-glucuronide [periplasm] | several | - | - | -
Glucuronate transport in via proton symport 5-hydroxy-fluvastatin-glucuronide, periplasmatic | 5-hydroxy-fluvastatin-glucuronide [periplasm] + H+ [periplasm] -> 5-hydroxy-fluvastatin-glucuronide [cytosol] + H+ [cytosol] | several | - | - | -
beta-glucuronidase reaction product export 5-hydroxy-fluvastatin, periplasmatic | 5-hydroxy-fluvastatin [cytosol] -> 5-hydroxy-fluvastatin [periplasm] | several | - | - | -
5-hydroxy-fluvastatin diffusion extracellular to periplasm | 5-hydroxy-fluvastatin [extracellular space] <-> 5-hydroxy-fluvastatin [periplasm] | several | - | - | -
5-Hydroxy-Sulfapyridine-O-Glucuronide diffusion extracellular to periplasm | 5-Hydroxy-Sulfapyridine-O-Glucuronide [extracellular space] <-> 5-Hydroxy-Sulfapyridine-O-Glucuronide [periplasm] | several | - | - | -
Glucuronate transport in via proton symport 5-Hydroxy-Sulfapyridine-O-Glucuronide, periplasmatic | 5-Hydroxy-Sulfapyridine-O-Glucuronide [periplasm] + H+ [periplasm] -> 5-Hydroxy-Sulfapyridine-O-Glucuronide [cytosol] + H+ [cytosol] | several | - | - | -
beta-glucuronidase reaction product export 5-Hydroxy-Sulfapyridine, periplasmatic | 5-Hydroxy-Sulfapyridine [cytosol] -> 5-Hydroxy-Sulfapyridine [periplasm] | several | - | - | -
5-Hydroxy-Sulfapyridine diffusion extracellular to periplasm | 5-Hydroxy-Sulfapyridine [extracellular space] <-> 5-Hydroxy-Sulfapyridine [periplasm] | several | - | - | -
6-beta-OH-gliclazide-glucuronide diffusion extracellular to periplasm | 6-beta-OH-gliclazide-glucuronide [extracellular space] <-> 6-beta-OH-gliclazide-glucuronide [periplasm] | several | - | - | -
Glucuronate transport in via proton symport 6-beta-OH-gliclazide-glucuronide, periplasmatic | 6-beta-OH-gliclazide-glucuronide [periplasm] + H+ [periplasm] -> 6-beta-OH-gliclazide-glucuronide [cytosol] + H+ [cytosol] | several | - | - | -
beta-glucuronidase reaction product export 6-beta-OH-gliclazide, periplasmatic | 6-beta-OH-gliclazide [cytosol] -> 6-beta-OH-gliclazide [periplasm] | several | - | - | -
6-beta-OH-gliclazide diffusion extracellular to periplasm | 6-beta-OH-gliclazide [extracellular space] <-> 6-beta-OH-gliclazide [periplasm] | several | - | - | -
6-hydroxy-fluvastatin-glucuronide diffusion extracellular to periplasm | 6-hydroxy-fluvastatin-glucuronide [extracellular space] <-> 6-hydroxy-fluvastatin-glucuronide [periplasm] | several | - | - | -
Glucuronate transport in via proton symport 6-hydroxy-fluvastatin-glucuronide, periplasmatic | 6-hydroxy-fluvastatin-glucuronide [periplasm] + H+ [periplasm] -> 6-hydroxy-fluvastatin-glucuronide [cytosol] + H+ [cytosol] | several | - | - | -
beta-glucuronidase reaction product export 6-hydroxy-fluvastatin, periplasmatic | 6-hydroxy-fluvastatin [cytosol] -> 6-hydroxy-fluvastatin [periplasm] | several | - | - | -
6-hydroxy-fluvastatin diffusion extracellular to periplasm | 6-hydroxy-fluvastatin [extracellular space] <-> 6-hydroxy-fluvastatin [periplasm] | several | - | - | -
7-Aminoclonazepam diffusion extracellular to periplasm | 7-Aminoclonazepam [extracellular space] <-> 7-Aminoclonazepam [periplasm] | several | - | - | -
7-beta-OH-gliclazide-glucuronide diffusion extracellular to periplasm | 7-beta-OH-gliclazide-glucuronide [extracellular space] <-> 7-beta-OH-gliclazide-glucuronide [periplasm] | several | - | - | -
Glucuronate transport in via proton symport (in),7-beta-OH-gliclazide-glucuronide, periplasmatic | 7-beta-OH-gliclazide-glucuronide [periplasm] + H+ [periplasm] -> 7-beta-OH-gliclazide-glucuronide [cytosol] + H+ [cytosol] | several | - | - | -
beta-glucuronidase reaction product export,7-beta-OH-gliclazide, periplasmatic | 7-beta-OH-gliclazide [cytosol] -> 7-beta-OH-gliclazide [periplasm] | several | - | - | -
7-beta-OH-gliclazide diffusion extracellular to periplasm | 7-beta-OH-gliclazide [extracellular space] <-> 7-beta-OH-gliclazide [periplasm] | several | - | - | -
7-Dehydrochenodeoxycholate diffusion extracellular to periplasm | 7-Dehydrochenodeoxycholate [extracellular space] <-> 7-Dehydrochenodeoxycholate [periplasm] | several | - | - | -
3alpha,12alpha-Dihydroxy-7-oxo-5beta-cholanate diffusion extracellular to periplasm | 3alpha,12alpha-Dihydroxy-7-oxo-5beta-cholanate [extracellular space] <-> 3alpha,12alpha-Dihydroxy-7-oxo-5beta-cholanate [periplasm] | several | - | - | -
Bile acid transport, 7-Dehydrocholate, periplasmatic | 3alpha,12alpha-Dihydroxy-7-oxo-5beta-cholanate [periplasm] + H+ [periplasm] <-> 3alpha,12alpha-Dihydroxy-7-oxo-5beta-cholanate [cytosol] + H+ [cytosol] | several | - | - | -
7-hydroxy-Efavirenz Glucuronide diffusion extracellular to periplasm | 7-hydroxy-Efavirenz Glucuronide [extracellular space] <-> 7-hydroxy-Efavirenz Glucuronide [periplasm] | several | - | - | -
Glucuronate transport in via proton symport 7-hydroxy-Efavirenz Glucuronide, periplasmatic | 7-hydroxy-Efavirenz Glucuronide [periplasm] + H+ [periplasm] -> 7-hydroxy-Efavirenz Glucuronide [cytosol] + H+ [cytosol] | several | - | - | -
beta-glucuronidase reaction product export 7-hydroxy-Efavirenz, periplasmatic | 7-hydroxy-Efavirenz [cytosol] -> 7-hydroxy-Efavirenz [periplasm] | several | - | - | -
7-hydroxy-Efavirenz diffusion extracellular to periplasm | 7-hydroxy-Efavirenz [extracellular space] <-> 7-hydroxy-Efavirenz [periplasm] | several | - | - | -
8,14-Dihydroxyefavirenz Glucuronide diffusion extracellular to periplasm | 8,14-Dihydroxyefavirenz Glucuronide [extracellular space] <-> 8,14-Dihydroxyefavirenz Glucuronide [periplasm] | several | - | - | -
Glucuronate transport in via proton symport 8 14-Dihydroxyefavirenz Glucuronide, periplasmatic | 8,14-Dihydroxyefavirenz Glucuronide [periplasm] + H+ [periplasm] -> 8,14-Dihydroxyefavirenz Glucuronide [cytosol] + H+ [cytosol] | several | - | - | -
beta-glucuronidase reaction product export 8 14-Dihydroxyefavirenz, periplasmatic | 8,14-Dihydroxyefavirenz [cytosol] -> 8,14-Dihydroxyefavirenz [periplasm] | several | - | - | -
8,14-Dihydroxyefavirenz diffusion extracellular to periplasm | 8,14-Dihydroxyefavirenz [extracellular space] <-> 8,14-Dihydroxyefavirenz [periplasm] | several | - | - | -
8-hydroxy-Efavirenz Glucuronide diffusion extracellular to periplasm | 8-hydroxy-Efavirenz Glucuronide [extracellular space] <-> 8-hydroxy-Efavirenz Glucuronide [periplasm] | several | - | - | -
Glucuronate transport in via proton symport 8-hydroxy-Efavirenz Glucuronide, periplasmatic | 8-hydroxy-Efavirenz Glucuronide [periplasm] + H+ [periplasm] -> 8-hydroxy-Efavirenz Glucuronide [cytosol] + H+ [cytosol] | several | - | - | -
beta-glucuronidase reaction product export 8-hydroxy-Efavirenz, periplasmatic | 8-hydroxy-Efavirenz [cytosol] -> 8-hydroxy-Efavirenz [periplasm] | several | - | - | -
8-hydroxy-Efavirenz diffusion extracellular to periplasm | 8-hydroxy-Efavirenz [extracellular space] <-> 8-hydroxy-Efavirenz [periplasm] | several | - | - | -
N-Acetyl-5-Aminosalicylic Acid permease, periplasmatic | N-Acetyl-5-Aminosalicylic Acid [cytosol] <-> N-Acetyl-5-Aminosalicylic Acid [periplasm] | several | - | - | -
N-Acetyl-5-Aminosalicylic Acid diffusion extracellular to periplasm | N-Acetyl-5-Aminosalicylic Acid [extracellular space] <-> N-Acetyl-5-Aminosalicylic Acid [periplasm] | several | - | - | -
acetoacetate diffusion extracellular to periplasm | Acetoacetate [extracellular space] <-> Acetoacetate [periplasm] | several | - | - | -
Acetoacetate Transport via Proton Symport, periplasmatic | Acetoacetate [periplasm] + H+ [periplasm] <-> Acetoacetate [cytosol] + H+ [cytosol] | several | - | - | -
acetaldehyde diffusion extracellular to periplasm | Acetaldehyde [extracellular space] <-> Acetaldehyde [periplasm] | several | - | - | -
Acetaldehyde Reversible Transport, periplasmatic | Acetaldehyde [periplasm] <-> Acetaldehyde [cytosol] | several | - | - | -
N-acetyl-D-glucosamine diffusion extracellular to periplasm | N-acetyl-D-glucosamine [extracellular space] <-> N-acetyl-D-glucosamine [periplasm] | several | - | - | -
N-Acetyl-D-glucosamine transport via PEP:Pyr PTS, periplasmatic | N-acetyl-D-glucosamine [periplasm] + Phosphoenolpyruvate [cytosol] -> N-acetyl-D-glucosamine 6-phosphate(2-) [cytosol] + Pyruvate [cytosol] | several | - | - | -
N-Acetylisoniazid permease, periplasmatic | N-Acetylisoniazid [cytosol] <-> N-Acetylisoniazid [periplasm] | several | - | - | -
N-Acetylisoniazid diffusion extracellular to periplasm | N-Acetylisoniazid [extracellular space] <-> N-Acetylisoniazid [periplasm] | several | - | - | -
Acetaminophen glucuronide diffusion extracellular to periplasm | Acetaminophen glucuronide [extracellular space] <-> Acetaminophen glucuronide [periplasm] | several | - | - | -
Glucuronate transport in via proton symport Acetaminophen glucuronide, periplasmatic | Acetaminophen glucuronide [periplasm] + H+ [periplasm] -> Acetaminophen glucuronide [cytosol] + H+ [cytosol] | several | - | - | -
Acetaminophen Glucuronide diffusion extracellular to periplasm | Acetaminophen Glucuronide [extracellular space] <-> Acetaminophen Glucuronide [periplasm] | several | - | - | -
Glucuronate transport in via proton symport Acetaminophen Glucuronide, periplasmatic | Acetaminophen Glucuronide [periplasm] + H+ [periplasm] -> Acetaminophen Glucuronide [cytosol] + H+ [cytosol] | several | - | - | -
beta-glucuronidase reaction product export Acetaminophen, periplasmatic | acetaminophen/ paracetamol [cytosol] -> acetaminophen/ paracetamol [periplasm] | several | - | - | -
acetaminophen/ paracetamol diffusion extracellular to periplasm | acetaminophen/ paracetamol [extracellular space] <-> acetaminophen/ paracetamol [periplasm] | several | - | - | -
Acetyl 4-Aminobenzoylglycine Glucuronide diffusion extracellular to periplasm | Acetyl 4-Aminobenzoylglycine Glucuronide [extracellular space] <-> Acetyl 4-Aminobenzoylglycine Glucuronide [periplasm] | several | - | - | -
Glucuronate transport in via proton symport Acetyl 4-Aminobenzoylglycine Glucuronide, periplasmatic | Acetyl 4-Aminobenzoylglycine Glucuronide [periplasm] + H+ [periplasm] -> Acetyl 4-Aminobenzoylglycine Glucuronide [cytosol] + H+ [cytosol] | several | - | - | -
beta-glucuronidase reaction product export Acetyl 4-Aminobenzoylglycine, periplasmatic | Acetyl 4-Aminobenzoylglycine [cytosol] -> Acetyl 4-Aminobenzoylglycine [periplasm] | several | - | - | -
Acetyl 4-Aminobenzoylglycine diffusion extracellular to periplasm | Acetyl 4-Aminobenzoylglycine [extracellular space] <-> Acetyl 4-Aminobenzoylglycine [periplasm] | several | - | - | -
acetate diffusion extracellular to periplasm | Acetate [extracellular space] <-> Acetate [periplasm] | several | - | - | -
acetate transporter, periplasmatic | Acetate [periplasm] <-> Acetate [cytosol] | several | - | - | -
Adenosine diffusion extracellular to periplasm | Adenosine [extracellular space] <-> Adenosine [periplasm] | several | - | - | -
Adenosine Transport Cnt3, periplasmatic | Adenosine [periplasm] + H+ [periplasm] <-> Adenosine [cytosol] + H+ [cytosol] | several | - | - | -
Adenosylcobalamin diffusion extracellular to periplasm | Adenosylcobalamin [extracellular space] <-> Adenosylcobalamin [periplasm] | several | - | - | -
Adenosylcobalamin transport via ABC system, periplasmatic | Adenosylcobalamin [periplasm] + ATP [cytosol] + H2O [cytosol] -> Adenosylcobalamin [cytosol] + ADP [cytosol] + H+ [cytosol] + phosphate [cytosol] | several | - | - | -

Subsystem: Transport, periplasmatic